One subsystem of Generated from BioCyc Pathway/Genome Database (AgileBioFoundry/synelcyc), a genome-scale metabolic model of an organism or community that the file does not name: 3 reactions and 3 genes.

- S-adenosyl-L-methionine + 8-amino-7-oxononanoate <-> S-adenosyl-4-methylthio-2-oxobutanoate + 7,8-diaminopelargonate in the CCO-CYTOSOL. S-Adenosyl-L-methionine:8-amino-7-oxononanoate aminotransferase (EC 2.6.1.62), encoded by SYNPCC7942_0031.
- CO2 + 7,8-diaminopelargonate + ATP -> 3 H+ + dethiobiotin + phosphate + ADP in the CCO-CYTOSOL. 7,8-Diaminononanoate:carbon-dioxide cyclo-ligase (EC 6.3.3.3), encoded by SYNPCC7942_0030.
- 2 S-adenosyl-L-methionine + a sulfurated + dethiobiotin + 2 a reduced [2Fe-2S] ferredoxin -> an unsulfurated + biotin + 2 5'-deoxyadenosine + 2 L-methionine + 2 an oxidized [2Fe-2S] ferredoxin in the CCO-CYTOSOL. 2.8.1.6-RXN, encoded by SYNPCC7942_0419.

Subsystem: PWY0-1507, BIOTIN-BIOSYNTHESIS-PWY